One subsystem of GEM_coregens_L_crispatus_in_MRS (Wannesvb/2025_GEMS_syncom_vagina), a genome-scale metabolic model of an organism or community that the file does not name: 5 reactions and 2 genes.
The model file names no subsystems; reactions are grouped by the subsystem or pathway that their identifiers have in BiGG, VMH, KEGG or MetaCyc, so a group may be only a fragment of its pathway.

1. Glycerophosphodiester phosphodiesterase (Glycerophosphocholine)
   Sn-Glycero-3-phosphocholine + H2O => Choline + Glycerol 3-phosphate + H+  (extracellular space)
   Genes: GCF_002863485_1_ASM286348v1_protein_faa_WP_005724240_1

2. Glycerophosphodiester phosphodiesterase (Glycerophosphoethanolamine)
   Glycerophosphoglycerol + H2O => Glycerol 3-phosphate + Glycerol + H+  (extracellular space)
   Genes: GCF_002863485_1_ASM286348v1_protein_faa_WP_005724240_1

3. Glycerophosphodiester phosphodiesterase (Glycerophosphoserine)
   Glycerophosphoserine + H2O => Glycerol 3-phosphate + H+ + L-Serine  (extracellular space)
   Genes: GCF_002863485_1_ASM286348v1_protein_faa_WP_005724240_1

4. Glycerophosphodiester phosphodiesterase (Glycerophosphoglycerol)
   Glycerophosphoglycerol [extracellular space] + H2O [cytosol] => Glycerol 3-phosphate [cytosol] + Glycerol [cytosol] + H+ [cytosol]
   Genes: GCF_002863485_1_ASM286348v1_protein_faa_WP_005724240_1

5. NAD diphosphatase, peroxisomal
   H2O + NAD+ <=> AMP + NMN + 2 H+  (cytosol)
   Genes: GCF_022455055_1_ASM2245505v1_protein_faa_WP_005725230_1

Genes: GCF_002863485_1_ASM286348v1_protein_faa_WP_005724240_1, GCF_022455055_1_ASM2245505v1_protein_faa_WP_005725230_1

Subsystem: Lipid Metabolism